One subsystem of Core_model_1_0_0_alpha (Subasree514/Flux_Simulations), a genome-scale metabolic model of an organism or community that the file does not name: 3 reactions.

- L-Serine + Tetrahydrofolate ⇌ Glycine + H2O + METHYLENE-THF in the cytoplasm. GLYOHMETRANS-RXN:NIL (EC 2.1.2.1), no gene assigned.
- L-Serine + Tetrahydrofolate ⇌ METHYLENE-THF + Glycine + H2O in the mitochondrion. GLYOHMETRANS-RXN:NIL (EC 2.1.2.1), no gene assigned.
- Tetrahydrofolate + L-Serine ⇌ Glycine + H2O + METHYLENE-THF in the plastid. GLYOHMETRANS-RXN:NIL (EC 2.1.2.1), no gene assigned.

Subsystem: formylTHFbiosynthesisI, formylTHFbiosynthesisII, folatetransformations, glycinebiosynthesisI, purinedegradationII(anaerobic), folatepolyglutamylationI, photorespiration